Lactobacillus brevis ATCC 367 (princebaban11-AxcGod/Cognibiota_Insilico): Exchange/demand reaction
Organism: Levilactobacillus brevis ATCC 367
6 reactions and 117 genes.
The model file names no subsystems; reactions are grouped by the subsystem or pathway that their identifiers have in BiGG, VMH, KEGG or MetaCyc, so a group may be only a fragment of its pathway.

reaction | equation | compartment | EC | gene rule | PMID
DM_atp_c_: Demand for ATP, Cytosolic | ATP-energy + H2O → ADP + H+ + phosphate | cytosol | - | - | -
dreplication: DNA replication | → DNA replication | cytosol | - | (387344.13.peg.1 and 387344.13.peg.1009 and 387344.13.peg.1266 and 387344.13.peg.1320 and 387344.13.peg.1535 and 387344.13.peg.1536 and 387344.13.peg.2 and 387344.13.peg.22 and 387344.13.peg.581 and 387344.13.peg.587 and 387344.13.peg.6 and 387344.13.peg.7 and 387344.13.peg.727 and 387344.13.peg.741 and 387344.13.peg.742 and 387344.13.peg.752 and 387344.13.peg.769 and 387344.13.peg.775 and 387344.13.peg.776 and 387344.13.peg.9 and 387344.13.peg.924 and 387344.13.peg.939) or (387344.13.peg.1 and 387344.13.peg.1009 and 387344.13.peg.1320 and 387344.13.peg.1535 and 387344.13.peg.1536 and 387344.13.peg.2 and 387344.13.peg.22 and 387344.13.peg.581 and 387344.13.peg.587 and 387344.13.peg.6 and 387344.13.peg.7 and 387344.13.peg.727 and 387344.13.peg.735 and 387344.13.peg.741 and 387344.13.peg.742 and 387344.13.peg.752 and 387344.13.peg.769 and 387344.13.peg.775 and 387344.13.peg.776 and 387344.13.peg.9 and 387344.13.peg.924 and 387344.13.peg.939) | -
pbiosynthesis: Protein biosynthesis | → Protein biosynthesis | cytosol | - | (387344.13.peg.10 and 387344.13.peg.1005 and 387344.13.peg.1006 and 387344.13.peg.1008 and 387344.13.peg.1034 and 387344.13.peg.1154 and 387344.13.peg.1185 and 387344.13.peg.1191 and 387344.13.peg.1267 and 387344.13.peg.1276 and 387344.13.peg.1318 and 387344.13.peg.1319 and 387344.13.peg.1368 and 387344.13.peg.1418 and 387344.13.peg.1531 and 387344.13.peg.1532 and 387344.13.peg.1533 and 387344.13.peg.1560 and 387344.13.peg.1561 and 387344.13.peg.1566 and 387344.13.peg.1568 and 387344.13.peg.1569 and 387344.13.peg.1570 and 387344.13.peg.1574 and 387344.13.peg.1575 and 387344.13.peg.1576 and 387344.13.peg.1577 and 387344.13.peg.1578 and 387344.13.peg.1579 and 387344.13.peg.1580 and 387344.13.peg.1581 and 387344.13.peg.1582 and 387344.13.peg.1583 and 387344.13.peg.1584 and 387344.13.peg.1585 and 387344.13.peg.1586 and 387344.13.peg.1587 and 387344.13.peg.1588 and 387344.13.peg.1589 and 387344.13.peg.1590 and 387344.13.peg.1591 and 387344.13.peg.1592 and 387344.13.peg.1593 and 387344.13.peg.1594 and 387344.13.peg.1597 and 387344.13.peg.1598 and 387344.13.peg.1605 and 387344.13.peg.1911 and 387344.13.peg.20 and 387344.13.peg.2108 and 387344.13.peg.2248 and 387344.13.peg.358 and 387344.13.peg.423 and 387344.13.peg.441 and 387344.13.peg.448 and 387344.13.peg.486 and 387344.13.peg.511 and 387344.13.peg.559 and 387344.13.peg.560 and 387344.13.peg.566 and 387344.13.peg.570 and 387344.13.peg.571 and 387344.13.peg.572 and 387344.13.peg.707 and 387344.13.peg.708 and 387344.13.peg.716 and 387344.13.peg.725 and 387344.13.peg.726 and 387344.13.peg.74 and 387344.13.peg.8 and 387344.13.peg.81 and 387344.13.peg.911 and 387344.13.peg.915 and 387344.13.peg.931 and 387344.13.peg.938 and 387344.13.peg.956 and 387344.13.peg.958 and 387344.13.peg.973 and 387344.13.peg.981 and 387344.13.peg.982 and 387344.13.peg.995) or (387344.13.peg.10 and 387344.13.peg.1005 and 387344.13.peg.1006 and 387344.13.peg.1008 and 387344.13.peg.1034 and 387344.13.peg.1154 and 387344.13.peg.1185 and 387344.13.peg.1191 and 387344.13.peg.1267 and 387344.13.peg.1276 and 387344.13.peg.1318 and 387344.13.peg.1319 and 387344.13.peg.1368 and 387344.13.peg.1418 and 387344.13.peg.1531 and 387344.13.peg.1532 and 387344.13.peg.1533 and 387344.13.peg.1560 and 387344.13.peg.1561 and 387344.13.peg.1566 and 387344.13.peg.1568 and 387344.13.peg.1569 and 387344.13.peg.1570 and 387344.13.peg.1574 and 387344.13.peg.1575 and 387344.13.peg.1576 and 387344.13.peg.1577 and 387344.13.peg.1578 and 387344.13.peg.1579 and 387344.13.peg.1580 and 387344.13.peg.1581 and 387344.13.peg.1582 and 387344.13.peg.1583 and 387344.13.peg.1584 and 387344.13.peg.1585 and 387344.13.peg.1586 and 387344.13.peg.1587 and 387344.13.peg.1588 and 387344.13.peg.1589 and 387344.13.peg.1590 and 387344.13.peg.1591 and 387344.13.peg.1592 and 387344.13.peg.1593 and 387344.13.peg.1594 and 387344.13.peg.1597 and 387344.13.peg.1598 and 387344.13.peg.1605 and 387344.13.peg.1911 and 387344.13.peg.20 and 387344.13.peg.2108 and 387344.13.peg.2248 and 387344.13.peg.441 and 387344.13.peg.448 and 387344.13.peg.486 and 387344.13.peg.511 and 387344.13.peg.559 and 387344.13.peg.560 and 387344.13.peg.566 and 387344.13.peg.570 and 387344.13.peg.571 and 387344.13.peg.572 and 387344.13.peg.707 and 387344.13.peg.708 and 387344.13.peg.716 and 387344.13.peg.725 and 387344.13.peg.726 and 387344.13.peg.74 and 387344.13.peg.8 and 387344.13.peg.911 and 387344.13.peg.915 and 387344.13.peg.931 and 387344.13.peg.938 and 387344.13.peg.956 and 387344.13.peg.958 and 387344.13.peg.981 and 387344.13.peg.982 and 387344.13.peg.995) or (387344.13.peg.10 and 387344.13.peg.1005 and 387344.13.peg.1006 and 387344.13.peg.1008 and 387344.13.peg.1034 and 387344.13.peg.1154 and 387344.13.peg.1185 and 387344.13.peg.1191 and 387344.13.peg.1267 and 387344.13.peg.1276 and 387344.13.peg.1318 and 387344.13.peg.1319 and 387344.13.peg.1368 and 387344.13.peg.1418 and 387344.13.peg.1531 and 387344.13.peg.1532 and 387344.13.peg.1533 and 387344.13.peg.1560 and 387344.13.peg.1561 and 387344.13.peg.1566 and 387344.13.peg.1568 and 387344.13.peg.1569 and 387344.13.peg.1570 and 387344.13.peg.1574 and 387344.13.peg.1575 and 387344.13.peg.1576 and 387344.13.peg.1577 and 387344.13.peg.1578 and 387344.13.peg.1579 and 387344.13.peg.1580 and 387344.13.peg.1581 and 387344.13.peg.1582 and 387344.13.peg.1583 and 387344.13.peg.1584 and 387344.13.peg.1585 and 387344.13.peg.1586 and 387344.13.peg.1587 and 387344.13.peg.1588 and 387344.13.peg.1589 and 387344.13.peg.1590 and 387344.13.peg.1591 and 387344.13.peg.1592 and 387344.13.peg.1593 and 387344.13.peg.1594 and 387344.13.peg.1597 and 387344.13.peg.1598 and 387344.13.peg.1605 and 387344.13.peg.1911 and 387344.13.peg.20 and 387344.13.peg.2248 and 387344.13.peg.423 and 387344.13.peg.441 and 387344.13.peg.448 and 387344.13.peg.486 and 387344.13.peg.511 and 387344.13.peg.559 and 387344.13.peg.560 and 387344.13.peg.566 and 387344.13.peg.570 and 387344.13.peg.571 and 387344.13.peg.572 and 387344.13.peg.707 and 387344.13.peg.708 and 387344.13.peg.716 and 387344.13.peg.725 and 387344.13.peg.726 and 387344.13.peg.74 and 387344.13.peg.8 and 387344.13.peg.911 and 387344.13.peg.915 and 387344.13.peg.931 and 387344.13.peg.938 and 387344.13.peg.956 and 387344.13.peg.958 and 387344.13.peg.981 and 387344.13.peg.982 and 387344.13.peg.995) | -
rtranscription: RNA transcription | → RNA transcription | cytosol | - | 387344.13.peg.1263 and 387344.13.peg.1361 and 387344.13.peg.1386 and 387344.13.peg.1567 and 387344.13.peg.1600 and 387344.13.peg.1601 and 387344.13.peg.2204 and 387344.13.peg.32 and 387344.13.peg.33 and 387344.13.peg.728 and 387344.13.peg.755 and 387344.13.peg.912 and 387344.13.peg.925 | -
Boundary reactions, cytosol, leaves the system: Glycolaldehyde; Sodium.

Genes: 387344.13.peg.1, 387344.13.peg.1009, 387344.13.peg.1266, 387344.13.peg.1320, 387344.13.peg.1535, 387344.13.peg.1536, 387344.13.peg.2, 387344.13.peg.22, 387344.13.peg.581, 387344.13.peg.587, 387344.13.peg.6, 387344.13.peg.7, 387344.13.peg.727, 387344.13.peg.741, 387344.13.peg.742, 387344.13.peg.752, 387344.13.peg.769, 387344.13.peg.775, 387344.13.peg.776, 387344.13.peg.9, 387344.13.peg.924, 387344.13.peg.939, 387344.13.peg.735, 387344.13.peg.10, 387344.13.peg.1005, 387344.13.peg.1006, 387344.13.peg.1008, 387344.13.peg.1034, 387344.13.peg.1154, 387344.13.peg.1185, 387344.13.peg.1191, 387344.13.peg.1267, 387344.13.peg.1276, 387344.13.peg.1318, 387344.13.peg.1319, 387344.13.peg.1368, 387344.13.peg.1418, 387344.13.peg.1531, 387344.13.peg.1532, 387344.13.peg.1533, 387344.13.peg.1560, 387344.13.peg.1561, 387344.13.peg.1566, 387344.13.peg.1568, 387344.13.peg.1569, 387344.13.peg.1570, 387344.13.peg.1574, 387344.13.peg.1575, 387344.13.peg.1576, 387344.13.peg.1577, 387344.13.peg.1578, 387344.13.peg.1579, 387344.13.peg.1580, 387344.13.peg.1581, 387344.13.peg.1582, 387344.13.peg.1583, 387344.13.peg.1584, 387344.13.peg.1585, 387344.13.peg.1586, 387344.13.peg.1587, 387344.13.peg.1588, 387344.13.peg.1589, 387344.13.peg.1590, 387344.13.peg.1591, 387344.13.peg.1592, 387344.13.peg.1593, 387344.13.peg.1594, 387344.13.peg.1597, 387344.13.peg.1598, 387344.13.peg.1605, 387344.13.peg.1911, 387344.13.peg.20, 387344.13.peg.2108, 387344.13.peg.2248, 387344.13.peg.358, 387344.13.peg.423, 387344.13.peg.441, 387344.13.peg.448, 387344.13.peg.486, 387344.13.peg.511, 387344.13.peg.559, 387344.13.peg.560, 387344.13.peg.566, 387344.13.peg.570, 387344.13.peg.571, 387344.13.peg.572, 387344.13.peg.707, 387344.13.peg.708, 387344.13.peg.716, 387344.13.peg.725, 387344.13.peg.726, 387344.13.peg.74, 387344.13.peg.8, 387344.13.peg.81, 387344.13.peg.911, 387344.13.peg.915, 387344.13.peg.931, 387344.13.peg.938, 387344.13.peg.956, 387344.13.peg.958, 387344.13.peg.973, 387344.13.peg.981, 387344.13.peg.982, 387344.13.peg.995, 387344.13.peg.1263, 387344.13.peg.1361, 387344.13.peg.1386, 387344.13.peg.1567, 387344.13.peg.1600, 387344.13.peg.1601, 387344.13.peg.2204, 387344.13.peg.32, 387344.13.peg.33, 387344.13.peg.728, 387344.13.peg.755, 387344.13.peg.912, 387344.13.peg.925